Aminoacyl-tRNA biosynthesis in Burkholderia xenovorans (strain LB400)
Subsystem of Path2Models BMID000000141567, a genome-scale metabolic model of Burkholderia xenovorans (strain LB400). It holds 27 reactions and 63 genes.
The model assigns no subsystems; reactions are grouped by the KEGG pathway of their KEGG reaction, so a group may be only a fragment of its pathway. Arrows are two-way because the pipeline did not curate directions.

1. selenophosphate:L-seryl-tRNASec selenium transferase (MNXR55909_i), EC 2.9.1.1
   H(+) + phosphate + L-selenocysteinyl-tRNA(Sec) <=> selenophosphate + L-seryl-tRNA(Sec)  (intracellular)
   Genes: Bxe_B2549 or MetaCyc_GJII_5094_MONOMER

2. L-serine:tRNASec ligase (AMP-forming) (MNXR60695_i), EC 6.1.1.11
   H(+) + ATP + L-serine + tRNA(Sec) <=> diphosphate(3-) + AMP + L-seryl-tRNA(Sec)  (intracellular)
   Genes: Bxe_A3435 or MetaCyc_GJII_1037_MONOMER

3. L-glutamate:tRNA(Glu) ligase (AMP-forming) (MNXR48752_i), EC 6.1.1.17, 6.1.1.24
   ATP + L-glutamate + tRNA(Glu) <=> diphosphate(3-) + AMP + L-glutamyl-tRNA(Glu)  (intracellular)
   Genes: Bxe_A1642 or MetaCyc_GJII_2890_MONOMER

4. Glu-tRNA(Gln):L-glutamine amido-ligase(ADP-forming) (MNXR59559_i), EC 6.3.5.7
   H2O + ATP + L-glutamine zwitterion + L-glutamyl-tRNA(Glu) <=> 2 H(+) + ADP + L-glutamate + Gln-tRNA(Gln) + phosphate  (intracellular)
   Genes: Bxe_A0952 or Bxe_A4395 or Bxe_A4396 or Bxe_A4397 or Bxe_C0428 or Bxe_C0436 or Bxe_C0729 or MetaCyc_GJII_68_MONOMER or MetaCyc_GJII_69_MONOMER or MetaCyc_GJII_70_MONOMER or MetaCyc_GJII_2432_MONOMER

5. L-Glutamine:tRNA(Gln) ligase (AMP-forming) (MNXR35885_i), EC 6.1.1.18
   H(+) + diphosphate(3-) + AMP + Gln-tRNA(Gln) <=> ATP + L-glutamine zwitterion + tRNA(Gln)  (intracellular)
   Genes: Bxe_A1307 or MetaCyc_GJII_3230_MONOMER

6. Asp-tRNA(Asn):L-glutamine amido-ligase (ADP-forming) (MNXR36000_i), EC 6.3.5.6
   H2O + ATP + L-glutamine zwitterion + L-aspartyl-tRNA(Asn) <=> 2 H(+) + ADP + L-glutamate + Asn-tRNA(Asn) + phosphate  (intracellular)
   Genes: Bxe_A0952 or Bxe_A4395 or Bxe_A4396 or Bxe_A4397 or Bxe_C0428 or Bxe_C0436 or Bxe_C0729 or MetaCyc_GJII_2432_MONOMER

7. L-Asparagine:tRNA(Asn) ligase (AMP-forming) (MNXR48605_i), EC 6.1.1.22
   H(+) + diphosphate(3-) + AMP + Asn-tRNA(Asn) <=> L-asparagine zwitterion + ATP + tRNA(Asn)  (intracellular)

8. L-Aspartate:tRNAAsp ligase (AMP-forming) (MNXR48604_i), EC 6.1.1.-, 6.1.1.23
   ATP + L-aspartate(1-) + tRNA(Asn) <=> diphosphate(3-) + AMP + L-aspartyl-tRNA(Asn)  (intracellular)

9. L-Aspartate:tRNA(Asp) ligase (AMP-forming) (MNXR55086_i), EC 6.1.1.12, 6.1.1.23
   ATP + L-aspartate(1-) + tRNA(Asp) <=> diphosphate(3-) + AMP + L-aspartyl-tRNA(Asn)  (intracellular)
   Genes: Bxe_A4043 or MetaCyc_GJII_425_MONOMER

10. L-Isoleucine:tRNA(Ile) ligase (AMP-forming) (MNXR48610_i), EC 6.1.1.5
   H(+) + diphosphate(3-) + AMP + L-isoleucyl-tRNA(Ile) <=> L-isoleucine zwitterion + ATP + tRNA(Ile)  (intracellular)
   Genes: Bxe_A0807 or MetaCyc_GJII_3742_MONOMER

11. L-Histidine:tRNA(His) ligase (AMP-forming) (MNXR48609_i), EC 6.1.1.21
   H(+) + diphosphate(3-) + AMP + L-histidyl-tRNA(His) <=> L-histidine zwitterion + ATP + tRNA(His)  (intracellular)
   Genes: Bxe_A1595 or MetaCyc_GJII_2938_MONOMER

12. L-Phenylalanine:tRNA(Ala) ligase (AMP-forming) (MNXR48614_i), EC 6.1.1.20
   H(+) + diphosphate(3-) + AMP + L-phenylalanyl-tRNA(Phe) <=> ATP + tRNA(Phe) + L-phenylalanine  (intracellular)
   Genes: Bxe_A1375 or Bxe_A1376 or MetaCyc_GJII_3160_MONOMER or MetaCyc_GJII_3161_MONOMER

13. L-Arginine:tRNA(Arg) ligase (AMP-forming) (MNXR48603_i), EC 6.1.1.19
   2 H(+) + diphosphate(3-) + AMP + Arg-tRNA(Arg) <=> ATP + L-argininium(1+) + tRNA(Arg)  (intracellular)
   Genes: Bxe_A4245 or MetaCyc_GJII_222_MONOMER

14. L-Cysteine:tRNA(Cys) ligase (AMP-forming) (MNXR55176_i), EC 6.1.1.16
   H(+) + ATP + L-cysteine zwitterion + tRNA(Cys) <=> diphosphate(3-) + AMP + L-cysteinyl-tRNA(Cys)  (intracellular)
   Genes: Bxe_A1626 or Bxe_A2968 or MetaCyc_GJII_2907_MONOMER

15. glycine:tRNA(Gly) ligase (AMP-forming) (MNXR48608_i), EC 6.1.1.14
   H(+) + diphosphate(3-) + AMP + glycyl-tRNA(Gly) <=> glycine + ATP + tRNA(Gly)  (intracellular)
   Genes: Bxe_A4012 or Bxe_A4013 or MetaCyc_GJII_455_MONOMER or MetaCyc_GJII_456_MONOMER

16. L-Serine:tRNA(Ser) ligase (AMP-forming) (MNXR48615_i), EC 6.1.1.11
   H(+) + diphosphate(3-) + AMP + L-seryl-tRNA(Ser) <=> ATP + L-serine + tRNA(Ser)  (intracellular)
   Genes: Bxe_A3435 or MetaCyc_GJII_1037_MONOMER

17. L-Methionine:tRNAMet ligase (AMP-forming) (MNXR48613_i), EC 6.1.1.10
   H(+) + diphosphate(3-) + AMP + Met-tRNA(Met) <=> ATP + L-methionine zwitterion + tRNA(Met)  (intracellular)
   Genes: Bxe_A3483 or MetaCyc_GJII_988_MONOMER

18. L-Valine:tRNAVal ligase (AMP-forming) (MNXR50045_i), EC 6.1.1.9
   H(+) + diphosphate(3-) + AMP + L-valyl-tRNA(Val) <=> L-valine zwitterion + ATP + tRNA(Val)  (intracellular)
   Genes: Bxe_A1335 or MetaCyc_GJII_3202_MONOMER

19. L-Alanine:tRNA(Ala) ligase (AMP-forming) (MNXR39686_i), EC 6.1.1.7
   H(+) + diphosphate(3-) + AMP + Ala-tRNA(Ala) <=> ATP + L-alanine zwitterion + tRNA(Ala)  (intracellular)
   Genes: Bxe_A1311 or Bxe_B2318 or MetaCyc_GJII_8986_MONOMER or MetaCyc_GJII_5326_MONOMER or MetaCyc_GJII_3226_MONOMER

20. L-Lysine:tRNALys ligase (AMP-forming) (MNXR55679_i), EC 6.1.1.6
   H(+) + ATP + L-lysinium(1+) + MNXM95609 <=> diphosphate(3-) + AMP + L-lysyl-tRNA(Lys)  (intracellular)
   Genes: Bxe_A1561 or MetaCyc_GJII_2972_MONOMER

21. L-Leucine:tRNA(Leu) ligase (AMP-forming) (MNXR48611_i), EC 6.1.1.4
   H(+) + diphosphate(3-) + AMP + Leu-tRNA(Leu) <=> L-leucine zwitterion + ATP + tRNA(Leu)  (intracellular)
   Genes: Bxe_A0576 or MetaCyc_GJII_3974_MONOMER

22. L-Threonine:tRNA(Thr) ligase (AMP-forming) (MNXR48616_i), EC 6.1.1.3
   H(+) + diphosphate(3-) + AMP + L-threonyl-tRNA(Thr) <=> L-threonine zwitterion + ATP + tRNA(Thr)  (intracellular)
   Genes: Bxe_A1371 or MetaCyc_GJII_3165_MONOMER

23. L-Tryptophan -tRNA(Trp) ligase (AMP-forming) (MNXR48617_i), EC 6.1.1.2
   H(+) + diphosphate(3-) + AMP + L-tryptophyl-tRNA(Trp) <=> ATP + tRNA(Trp) + L-tryptophan zwitterion  (intracellular)
   Genes: Bxe_A1583 or Bxe_B0406 or MetaCyc_GJII_7245_MONOMER or MetaCyc_GJII_2950_MONOMER

24. L-Tyrosine:tRNA(Tyr) ligase (AMP-forming) (MNXR39679_i), EC 6.1.1.1
   H(+) + diphosphate(3-) + AMP + L-tyrosyl-tRNA(Tyr) <=> ATP + L-tyrosine zwitterion + tRNA(Tyr)  (intracellular)
   Genes: Bxe_A0611 or MetaCyc_GJII_3939_MONOMER

25. L-proline:tRNA(Pro) ligase (AMP-forming) (MNXR39691_i), EC 6.1.1.15
   H(+) + diphosphate(3-) + AMP + L-prolyl-tRNA(Pro) <=> L-proline + ATP + tRNA(Pro)  (intracellular)
   Genes: Bxe_A0513 or MetaCyc_GJII_4037_MONOMER

26. L-Glutamate:tRNA(Gln) ligase (AMP-forming) (MNXR59509_i), EC 6.1.1.24
   H(+) + ATP + tRNA(Gln) + L-glutamate <=> diphosphate(3-) + AMP + L-glutamyl-tRNA(Glu)  (intracellular)

27. 10-Formyltetrahydrofolate:L-methionyl-tRNA N-formyltransferase (MNXR55425_i), EC 2.1.2.9
   (6S)-5,6,7,8-tetrahydrofolate + N-formylmethionyl-tRNA(fMet) <=> 10-formyltetrahydrofolate(2-) + Met-tRNA(Met)  (intracellular)
   Genes: Bxe_A2388 or Bxe_A4415